One subsystem of AGORA2 Escherichia coli B171, a genome-scale metabolic model of Escherichia coli B171, version 2.01: 14 reactions and 18 genes.

reaction | equation | compartment | EC | gene rule | PMID
galactose-6-phosphate isomerase | 6-Phospho-D-galactose <-> D-Tagatose 6-phosphate | cytosol | 5.3.1.26 | ECB171_RS20725 or WP_000151708.1 | -
Galactitol-1-phosphate dehydrogenase | Galactitol 1-phosphate + NAD+ <-> H+ + NADH + D-Tagatose 6-phosphate | cytosol | 1.1.1.251 | (ECB171_RS17970 or WP_000844224.1) or (WP_000844224.1 or ECB171_RS17970) | -
galactonate dehydratase | D-Galactonate -> 2-Dehydro-3-deoxy-D-galactonate + H2O | cytosol | 4.2.1.6 | ECB171_RS13625 or ECB171_RS13625 | -
2-dehydro-3-deoxygalactonokinase | 2-Dehydro-3-deoxy-D-galactonate + ATP -> 2-Dehydro-3-deoxy-D-galactonate 6-phosphate + ADP + H+ | cytosol | 2.7.1.58 | ECB171_RS13615 | -
2-dehydro-3-deoxy-6-phosphogalactonate aldolase | 2-Dehydro-3-deoxy-D-galactonate 6-phosphate <-> Glyceraldehyde 3-phosphate + Pyruvate | cytosol | 4.1.2.21 | ECB171_RS13620 or ECB171_RS02765 | -
Tagatose-bisphosphate aldolase | D-Tagatose 1,6-biphosphate <-> Dihydroxyacetone phosphate + Glyceraldehyde 3-phosphate | cytosol | 4.1.2.40 | ECB171_RS11750 | -
galactitol-1-phosphate:NAD+ oxidoreductase | Galactitol 1-phosphate + NAD+ <-> L-Tagatose 6-phosphate + NADH | cytosol | - | ECB171_RS17970 or WP_000844224.1 | -
b-galactosidase | H2O + Lactose -> D-Galactose + D-glucose | cytosol | 3.2.1.23 | - | -
Galactokinase | ATP + D-Galactose -> ADP + D-galactopyranose 1-phosphate + H+ | cytosol | 2.7.1.6 | WP_000053401.1 or ECB171_RS22685 | -
Galactose-1-Phosphate Uridylyltransferase | D-galactopyranose 1-phosphate + H+ + UTP <-> Diphosphate + UDP-D-galactose(2-) | cytosol | 2.7.7.10, 2.7.7.64 | WP_000191518.1 or ECB171_RS22680 | -
UDPglucose 4-Epimerase | UDPglucose <-> UDP-D-galactose(2-) | cytosol | 5.1.3.2 | ECB171_RS22675 | -
UDPglucose-Hexose-1-Phosphate Uridylyltransferase | D-galactopyranose 1-phosphate + UDPglucose <-> D-Glucose 1-phosphate + UDP-D-galactose(2-) | cytosol | 2.7.7.12 | - | -
UTP-Glucose-1-Phosphate Uridylyltransferase | D-Glucose 1-phosphate + H+ + UTP <-> Diphosphate + UDPglucose | cytosol | 2.7.7.9 | ECB171_RS17135 or ECB171_RS00810 or WP_000718995.1 | -
1,4-Lactone hydroxyacylhydrolase | 1,4-Lactone + H2O <-> 4-Hydroxyacid + H+ | cytosol | - | WP_000635545.1 | -

Subsystem: Galactose metabolism